Path2Models BMID000000141639: Pyrimidine metabolism
Organism: Sphaerochaeta globosa (strain ATCC BAA-1886 / DSM 22777 / Buddy)
63 reactions and 42 genes.
The model assigns no subsystems; reactions are grouped by the KEGG pathway of their KEGG reaction, so a group may be only a fragment of its pathway. Arrows are two-way because the pipeline did not curate directions.

1. ATP:UMP phosphotransferase, EC 2.7.4.14, 2.7.4.22, 2.7.4.25, 2.7.4.4
   UDP + ADP <-> ATP + UMP(2-)  (intracellular)
   Genes: SpiBuddy_2067 or SpiBuddy_1376 or SpiBuddy_1783

2. UMP:diphosphate phospho-alpha-D-ribosyltransferase, EC 2.4.2.9
   uracil + 5-phosphoribosyl diphosphate <-> diphosphate(3-) + UMP(2-)  (intracellular)
   Genes: SpiBuddy_1471

3. Orotidine-5'-phosphate:diphosphate phospho-alpha-D-ribosyl-transferase, EC 2.4.2.10
   orotate + 5-phosphoribosyl diphosphate <-> diphosphate(3-) + orotidine 5'-phosphate(3-)  (intracellular)
   Genes: SpiBuddy_2003

4. orotidine-5'-phosphate carboxy-lyase (UMP-forming), EC 4.1.1.23
   H(+) + orotidine 5'-phosphate(3-) <-> CO(2) + UMP(2-)  (intracellular)
   Genes: SpiBuddy_2002

5. ATP:uridine 5'-phosphotransferase, EC 2.7.1.48
   H(+) + ADP + UMP(2-) <-> uridine + ATP  (intracellular)
   Genes: SpiBuddy_1931 or SpiBuddy_2788

6. UTP:uridine 5'-phosphotransferase, EC 2.7.1.48
   2 H(+) + UDP + UMP(2-) <-> UTP (3-) + uridine  (intracellular)
   Genes: SpiBuddy_1931 or SpiBuddy_2788

7. GTP:uridine 5'-phosphotransferase, EC 2.7.1.48
   H(+) + uridine + GTP <-> H(+) + GDP(2-) + UMP(2-)  (intracellular)
   Genes: SpiBuddy_1931 or SpiBuddy_2788

8. GTP:cytidine 5'-phosphotransferase, EC 2.7.1.-, 2.7.1.48
   H(+) + cytidine + GTP <-> H(+) + GDP(2-) + CMP  (intracellular)
   Genes: SpiBuddy_1931 or SpiBuddy_2788

9. ITP:uridine 5'-phosphotransferase, EC 2.7.1.48
   2 H(+) + UMP(2-) + IDP <-> uridine + ITP(3-)  (intracellular)
   Genes: SpiBuddy_1931 or SpiBuddy_2788

10. ITP:cytidine 5'-phosphotransferase, EC 2.7.1.48
   2 H(+) + CMP + IDP <-> cytidine + ITP(3-)  (intracellular)
   Genes: SpiBuddy_1931 or SpiBuddy_2788

11. ATP:cytidine 5'-phosphotransferase, EC 2.7.1.-, 2.7.1.48, 2.7.1.76
   H(+) + CMP + ADP <-> ATP + cytidine  (intracellular)
   Genes: SpiBuddy_1931 or SpiBuddy_2788

12. UTP:cytidine 5'-phosphotransferase, EC 2.7.1.48
   2 H(+) + UDP + CMP <-> UTP (3-) + cytidine  (intracellular)
   Genes: SpiBuddy_1931 or SpiBuddy_2788

13. dATP:cytidine 5'-phosphotransferase, EC 2.7.1.48
   H(+) + CMP + dADP <-> dATP + cytidine  (intracellular)
   Genes: SpiBuddy_1931 or SpiBuddy_2788

14. dGTP:cytidine 5'-phosphotransferase, EC 2.7.1.48
   2 H(+) + CMP + dGDP <-> cytidine + dGTP(3-)  (intracellular)
   Genes: SpiBuddy_1931 or SpiBuddy_2788

15. dTTP:cytidine 5'-phosphotransferase, EC 2.7.1.48
   2 H(+) + dTDP + CMP <-> cytidine + dTTP(3-)  (intracellular)
   Genes: SpiBuddy_1931 or SpiBuddy_2788

16. dCTP:cytidine 5'-phosphotransferase, EC 2.7.1.48
   2 H(+) + CMP + dCDP <-> cytidine + dCTP(3-)  (intracellular)
   Genes: SpiBuddy_1931 or SpiBuddy_2788

17. dUTP:cytidine 5'-phosphotransferase, EC 2.7.1.48
   2 H(+) + CMP + dUDP <-> cytidine + dUTP(3-)  (intracellular)
   Genes: SpiBuddy_1931 or SpiBuddy_2788

18. Cytidine-5'-monophosphate phosphohydrolase, EC 3.1.3.1, 3.1.3.2, 3.1.3.5
   H2O + CMP <-> cytidine + phosphate  (intracellular)
   Genes: SpiBuddy_2793

19. Cytidine ribohydrolase, EC 3.2.2.1, 3.2.2.3, 3.2.2.8
   H2O + cytidine <-> beta-D-ribose + cytosine  (intracellular)
   Genes: SpiBuddy_0932

20. Cytidine:orthophosphate alpha-D-ribosyltransferase, EC 2.4.2.2
   cytidine + phosphate <-> alpha-D-ribose 1-phosphate(2-) + cytosine  (intracellular)
   Genes: SpiBuddy_0932

21. Uridine:phosphate alpha-D-ribosyltransferase, EC 2.4.2.2, 2.4.2.3
   uridine + phosphate <-> uracil + alpha-D-ribose 1-phosphate(2-)  (intracellular)
   Genes: SpiBuddy_1455

22. deoxyuridine:orthophosphate 2-deoxy-D-ribosyltransferase, EC 2.4.2.1, 2.4.2.2, 2.4.2.23, 2.4.2.4
   2'-deoxyuridine + phosphate <-> uracil + 2-deoxy-alpha-D-ribose 1-phosphate(2-)  (intracellular)
   Genes: SpiBuddy_0930 or SpiBuddy_1256 or SpiBuddy_2997

23. dUTP:uridine 5'-phosphotransferase, EC 2.7.1.48
   2 H(+) + dUDP + UMP(2-) <-> uridine + dUTP(3-)  (intracellular)
   Genes: SpiBuddy_1931 or SpiBuddy_2788

24. 2'-Deoxyuridine 5'-triphosphate:oxydized-thioredoxin 2'-oxidoreductase, EC 1.17.4.2
   thioredoxin disulfide + H2O + dUTP(3-) <-> UTP (3-) + thioredoxin  (intracellular)
   Genes: SpiBuddy_0009

25. 2'-Deoxyuridine 5'-diphosphate:oxidized-thioredoxin 2'-oxidoreductase, EC 1.17.4.1
   thioredoxin + UDP <-> thioredoxin disulfide + H2O + dUDP  (intracellular)
   Genes: SpiBuddy_0062

26. ATP:dUMP phosphotransferase, EC 2.7.4.14, 2.7.4.22, 2.7.4.25, 2.7.4.4, 2.7.4.9, 2.7.4.-
   dUDP + ADP <-> dUMP + ATP  (intracellular)
   Genes: SpiBuddy_1402

27. 5,10-methylenetetrahydrofolate,NADPH:dUMP C-methyltransferase, EC 2.1.1.148
   H(+) + (6R)-5,10-methylenetetrahydrofolate + dUMP + NADPH <-> dTMP + NADP(+) + (6S)-5,6,7,8-tetrahydrofolate  (intracellular)
   Genes: SpiBuddy_0773

28. ATP:dTMP phosphotransferase, EC 2.7.4.12, 2.7.4.9
   dTDP + ADP <-> dTMP + ATP  (intracellular)
   Genes: SpiBuddy_1402

29. Thymidylate 5'-phosphohydrolase, EC 3.1.3.35, 3.1.3.5
   H2O + dTMP <-> thymidine + phosphate  (intracellular)
   Genes: SpiBuddy_2793

30. ATP:thymidine 5'-phosphotransferase, EC 2.7.1.21
   H(+) + dTMP + ADP <-> ATP + thymidine  (intracellular)
   Genes: SpiBuddy_3028

31. NADPH:oxidized-thioredoxin oxidoreductase, EC 1.6.4.5, 1.8.1.9
   H(+) + thioredoxin disulfide + NADPH <-> thioredoxin + NADP(+)  (intracellular)
   Genes: SpiBuddy_1898

32. 2'-Deoxyuridine 5'-triphosphate:oxydized-thioredoxin 2'-oxidoreductase, EC 1.17.4.2
   thioredoxin + CTP(3-) <-> thioredoxin disulfide + H2O + dCTP(3-)  (intracellular)
   Genes: SpiBuddy_0009

33. dCTP:uridine 5'-phosphotransferase, EC 2.7.1.48
   2 H(+) + dCDP + UMP(2-) <-> uridine + dCTP(3-)  (intracellular)
   Genes: SpiBuddy_1931 or SpiBuddy_2788

34. Deoxycytidine triphosphate:DNA deoxynucleotidyltransferase (DNA-directed), EC 2.7.7.7
   diphosphate(3-) + DNA <-> dCTP(3-) + DNA  (intracellular)
   Genes: SpiBuddy_0002 or SpiBuddy_0777 or SpiBuddy_0815 or SpiBuddy_0873 or SpiBuddy_1280 or SpiBuddy_1525 or SpiBuddy_2919 or SpiBuddy_3036

35. deoxythymidine triphosphate:DNA deoxynucleotidyltransferase (DNA-directed), EC 2.7.7.7
   diphosphate(3-) + DNA <-> dTTP(3-) + DNA  (intracellular)
   Genes: SpiBuddy_0002 or SpiBuddy_0777 or SpiBuddy_0815 or SpiBuddy_0873 or SpiBuddy_1280 or SpiBuddy_1525 or SpiBuddy_2919 or SpiBuddy_3036

36. dTTP:uridine 5'-phosphotransferase, EC 2.7.1.48
   2 H(+) + dTDP + UMP(2-) <-> uridine + dTTP(3-)  (intracellular)
   Genes: SpiBuddy_1931 or SpiBuddy_2788

37. dATP:uridine 5'-phosphotransferase, EC 2.7.1.48
   H(+) + dADP + UMP(2-) <-> dATP + uridine  (intracellular)
   Genes: SpiBuddy_1931 or SpiBuddy_2788

38. dGTP:uridine 5'-phosphotransferase, EC 2.7.1.48
   2 H(+) + dGDP + UMP(2-) <-> uridine + dGTP(3-)  (intracellular)
   Genes: SpiBuddy_1931 or SpiBuddy_2788

39. Uridine 5'-monophosphate phosphohydrolase, EC 3.1.3.1, 3.1.3.2, 3.1.3.25, 3.1.3.31, 3.1.3.5, 3.1.4.16
   H2O + UMP(2-) <-> uridine + phosphate  (intracellular)
   Genes: SpiBuddy_2793

40. 2'-Deoxycytidine diphosphate:oxidized-thioredoxin 2'-oxidoreductase, EC 1.17.4.1
   thioredoxin + CDP <-> thioredoxin disulfide + H2O + dCDP  (intracellular)
   Genes: SpiBuddy_0062

41. ATP:dCMP phosphotransferase, EC 2.7.4.14, 2.7.4.25, 2.7.4.-
   dCDP + ADP <-> dCMP(2-) + ATP  (intracellular)
   Genes: SpiBuddy_1376 or SpiBuddy_1783

42. 2'-Deoxycytidine 5'-monophosphate phosphohydrolase, EC 3.1.3.-, 3.1.3.5
   H2O + dCMP(2-) <-> 2'-deoxycytidine + phosphate  (intracellular)
   Genes: SpiBuddy_2793

43. dCMP aminohydrolase, EC 3.5.4.12, 3.5.4.14
   H(+) + H2O + dCMP(2-) <-> NH4(+) + dUMP  (intracellular)
   Genes: SpiBuddy_0557

44. dUTP nucleotidohydrolase, EC 3.6.1.19, 3.6.1.23
   H2O + dUTP(3-) <-> H(+) + diphosphate(3-) + dUMP  (intracellular)
   Genes: SpiBuddy_1389 or SpiBuddy_1078

45. ATP:deoxyuridine 5'-phosphotransferase, EC 2.7.1.21, 2.7.1.76
   H(+) + dUMP + ADP <-> ATP + 2'-deoxyuridine  (intracellular)
   Genes: SpiBuddy_3028

46. UTP:RNA uridylyltransferase, EC 2.7.7.48, 2.7.7.52, 2.7.7.6
   diphosphate(3-) + A 3'-phosphopolynucleotide <-> UTP (3-) + A 3'-phosphopolynucleotide  (intracellular)
   Genes: SpiBuddy_2825 or SpiBuddy_2856 or SpiBuddy_2857

47. polyribonucleotide:phosphate uridylyltransferase, EC 2.7.7.8
   UDP + A 3'-phosphopolynucleotide <-> A 3'-phosphopolynucleotide + phosphate  (intracellular)
   Genes: SpiBuddy_1390

48. CTP:RNA cytidylyltransferase (DNA-directed), EC 2.7.7.48, 2.7.7.6
   A 3'-phosphopolynucleotide + CTP(3-) <-> diphosphate(3-) + A 3'-phosphopolynucleotide  (intracellular)
   Genes: SpiBuddy_2825 or SpiBuddy_2856 or SpiBuddy_2857

49. polyribonucleotide:phosphate cytidylyltransferase, EC 2.7.7.8
   CDP + A 3'-phosphopolynucleotide <-> A 3'-phosphopolynucleotide + phosphate  (intracellular)
   Genes: SpiBuddy_1390

50. Uridine triphosphate pyrophosphohydrolase, EC 3.1.3.31, 3.1.4.1, 3.6.1.19, 3.6.1.23, 3.6.1.8, 3.6.1.9
   H(+) + diphosphate(3-) + UMP(2-) <-> UTP (3-) + H2O  (intracellular)
   Genes: SpiBuddy_1078

51. UTP:ammonia ligase (ADP-forming), EC 6.3.4.2
   2 H(+) + CTP(3-) + ADP + phosphate <-> UTP (3-) + NH4(+) + ATP  (intracellular)
   Genes: SpiBuddy_0106

52. UTP:L-glutamine amido-ligase (ADP-forming), EC 6.3.4.2
   2 H(+) + CTP(3-) + ADP + L-glutamate + phosphate <-> UTP (3-) + H2O + ATP + L-glutamine zwitterion  (intracellular)
   Genes: SpiBuddy_0106

53. hydrogen-carbonate:L-glutamine amido-ligase (ADP-forming, carbamate-phosphorylating), EC 6.3.5.5
   H2O + 2 ATP + L-glutamine zwitterion + bicarbonate <-> 2 H(+) + carbamoyl phosphate(2-) + 2 ADP + L-glutamate + phosphate  (intracellular)
   Genes: SpiBuddy_2942

54. dCDP nucleotidohydrolase, EC 3.6.1.12, 3.6.1.15, 3.6.1.19, 3.6.1.6, 3.6.1.9
   H2O + dCDP <-> H(+) + dCMP(2-) + phosphate  (intracellular)
   Genes: SpiBuddy_1376 or SpiBuddy_1783

55. (S)-dihydroorotate:fumarate oxidoreductase, EC 1.3.98.1
   orotate + succinate(2-) <-> (S)-dihydroorotate + fumarate(2-)  (intracellular)
   Genes: SpiBuddy_1639 or SpiBuddy_2001

56. (S)-dihydroorotate amidohydrolase, EC 3.5.2.3
   H2O + (S)-dihydroorotate <-> H(+) + N-carbamoyl-L-aspartate(2-)  (intracellular)
   Genes: SpiBuddy_2000

57. (S)-dihydroorotate:quinone oxidoreductase, EC 1.3.5.2
   orotate + a quinol <-> a quinone + (S)-dihydroorotate  (intracellular)
   Genes: SpiBuddy_1639 or SpiBuddy_2001

58. (S)-dihydroorotate:NAD+ oxidoreductase, EC 1.3.1.14, 1.3.3.2, 1.3.99.11
   H(+) + NADH(2-) + orotate <-> (S)-dihydroorotate + NAD(+)  (intracellular)
   Genes: SpiBuddy_1639 or SpiBuddy_2001

59. 5,6-Dihydrouracil amidohydrolase, EC 3.5.2.2
   H2O + 5,6-dihydrouracil <-> H(+) + N-carbamoyl-beta-alaninate  (intracellular)
   Genes: SpiBuddy_2091

60. ATP:CMP phosphotransferase, EC 2.7.4.14, 2.7.4.25, 2.7.4.3
   CDP + ADP <-> ATP + CMP  (intracellular)
   Genes: SpiBuddy_1376 or SpiBuddy_1783

61. 5,6-Dihydrothymine amidohydrolase, EC 3.5.2.2
   H2O + 5,6-dihydrothymine <-> H(+) + 3-ureido-isobutyrate  (intracellular)
   Genes: SpiBuddy_2091

62. 2',3'-Cyclic UMP 3'-nucleotidohydrolase, EC 3.1.4.16
   H2O + 2',3'-cyclic UMP <-> H(+) + 3'-UMP  (intracellular)
   Genes: SpiBuddy_1503

63. 2',3'-Cyclic CMP 3'-nucleotidohydrolase, EC 3.1.4.16
   H2O + 2',3'-cyclic CMP <-> H(+) + 3'-CMP  (intracellular)
   Genes: SpiBuddy_1503